Cardiolipin Biosynthesis CL(20:5(5Z,8Z,11Z,14Z,17Z)/20:2(11Z,14Z)/20:5(5Z,8Z,11Z,14Z,17Z)/22:5(4Z,7Z,10Z,13Z,16Z)) (SMP0713468)

Organism: Rattus norvegicus
Category: Metabolite Pathway / Metabolic

Description:
Cardiolipin (CL) is an important component of the inner mitochondrial membrane where it constitutes about 20% of the total lipid composition. It is essential for the optimal function of numerous enzymes that are involved in mitochondrial energy metabolism (Wikipedia). Cardiolipin biosynthesis occurs mainly in the mitochondria, but there also exists an alternative synthesis route for CDP-diacylglycerol that takes place in the endoplasmic reticulum. This second route may supplement this pathway. All membrane-localized enzymes are coloured dark green in the image. First, dihydroxyacetone phosphate (or glycerone phosphate) from glycolysis is used by the cytosolic enzyme glycerol-3-phosphate dehydrogenase [NAD(+)] to synthesize sn-glycerol 3-phosphate. Second, the mitochondrial outer membrane enzyme glycerol-3-phosphate acyltransferase esterifies an acyl-group to the sn-1 position of sn-glycerol 3-phosphate to form 1-acyl-sn-glycerol 3-phosphate (lysophosphatidic acid or LPA). Third, the enzyme 1-acyl-sn-glycerol-3-phosphate acyltransferase converts LPA into phosphatidic acid (PA or 1,2-diacyl-sn-glycerol 3-phosphate) by esterifying an acyl-group to the sn-2 position of the glycerol backbone. PA is then transferred to the inner mitochondrial membrane to continue cardiolipin synthesis. Fourth, magnesium-dependent phosphatidate cytidylyltransferase catalyzes the conversion of PA into CDP-diacylglycerol. Fifth, CDP-diacylglycerol--glycerol-3-phosphate 3-phosphatidyltransferase synthesizes phosphatidylglycerophosphate (PGP). Sixth, phosphatidylglycerophosphatase and protein-tyrosine phosphatase dephosphorylates PGP to form phosphatidylglycerol (PG). Last, cardiolipin synthase catalyzes the synthesis of cardiolipin by transferring a phosphatidyl group from a second CDP-diacylglycerol to PG. It requires a divalent metal cation cofactor.

References:
PMID 15057822, PMID 22673903, PMID 15489334, PMID 15632090